A KEGG organism pathway
Organism: Oceanimonas sp. AH20CE76 (Prokaryotes > Bacteria > other Gammaproteobacteria > Oceanimonas)
Projected from a reference pathway through KEGG orthologs, so not all of it need apply to this organism.
Only part of this genome's gene assignments is listed here.

Reactions:
- Palmitoyl-CoA => Hexadecanoic acid. Palmitoyl-CoA + H2O <=> CoA + Hexadecanoic acid (R01274, EC 3.1.2.20). Catalysed by acyl-CoA thioesterase II: tesB (N2M06_05380).

This pathway is Biosynthesis of unsaturated fatty acids - Oceanimonas sp. AH20CE76.
KEGG pathway ocj01040
Class: Metabolism > Lipid metabolism
